# Metabolic pathways - Bifidobacterium longum subsp. longum F8 (part 3 of 4)
KEGG pathway blg01100
Organism: Bifidobacterium longum subsp. longum F8 (Prokaryotes > Bacteria > Actinomycetota > Bifidobacterium)
Genes are placed on KEGG's reference pathway by orthology. The organism may not use every step.

[Further reactions]
* Isochorismate <=> 2-Succinyl-5-enolpyruvyl-6-hydroxy-3-cyclohexene-1-carboxylate. Isochorismate + 2-Oxoglutarate <=> 2-Succinyl-5-enolpyruvyl-6-hydroxy-3-cyclohexene-1-carboxylate + CO2 (R08165, EC 2.2.1.9). Catalysed by 2-succinyl-5-enolpyruvyl-6-hydroxy-3-cyclohexene-1-carboxylate synthase: BIL_14900.
* D-Glycerate <=> 2-Phospho-D-glycerate. D-Glycerate + ATP <=> 2-Phospho-D-glycerate + ADP (R08572, EC 2.7.1.165). Catalysed by glycerate 2-kinase: BIL_10630.
* L-Glutamate <=> L-Glutamyl-tRNA(Glu). tRNA(Glu) + L-Glutamate + ATP <=> L-Glutamyl-tRNA(Glu) + Diphosphate + AMP (R05578, EC 6.1.1.17). Catalysed by glutamyl-tRNA synthetase: BIL_17780.
* 2-Phosphoglycolate <=> Glycolate. 2-Phosphoglycolate + H2O <=> Glycolate + Orthophosphate (R01334, EC 3.1.3.18). Catalysed by phosphoglycolate phosphatase: BIL_02080, BIL_09620.
* Glycine <=> Ammonia. Glycine + Tetrahydrofolate + NAD+ <=> 5,10-Methylenetetrahydrofolate + Ammonia + CO2 + NADH + H+ (R01221, EC 1.4.1.27). Catalysed by dihydrolipoyl dehydrogenase: BIL_13020; glycine cleavage system H protein: BIL_14590.
* 3-Ketoglutaryl-[acp] methyl ester <=> 3-Hydroxyglutaryl-[acp] methyl ester. 3-Ketoglutaryl-[acp] methyl ester + NADPH + H+ <=> 3-Hydroxyglutaryl-[acp] methyl ester + NADP+ (R10116, EC 1.1.1.100). Catalysed by 3-oxoacyl-[acyl-carrier protein] reductase: BIL_18180.
* 3-Ketopimeloyl-[acp] methyl ester <=> 3-Hydroxypimeloyl-[acp] methyl ester. 3-Ketopimeloyl-[acp] methyl ester + NADPH + H+ <=> 3-Hydroxypimeloyl-[acp] methyl ester + NADP+ (R10120, EC 1.1.1.100). Catalysed by 3-oxoacyl-[acyl-carrier protein] reductase: BIL_18180.
* Guanosine <=> alpha-D-Ribose 1-phosphate. Guanosine + Orthophosphate <=> Guanine + alpha-D-Ribose 1-phosphate (R02147, EC 2.4.2.1). Catalysed by purine-nucleoside/S-methyl-5'-thioadenosine phosphorylase / adenosine deaminase: BIL_15930.
* Riboflavin <=> FMN. ATP + Riboflavin <=> ADP + FMN (R00549, EC 2.7.1.26). Catalysed by riboflavin kinase / FMN adenylyltransferase: BIL_03970.
* FMN <=> FAD. ATP + FMN <=> Diphosphate + FAD (R00161, EC 2.7.7.2). Catalysed by riboflavin kinase / FMN adenylyltransferase: BIL_03970.
* 1-Deoxy-D-xylulose 5-phosphate + Iminoglycine + Thiocarboxy-[sulfur-carrier protein] <=> 2-[(2R,5Z)-2-Carboxy-4-methylthiazol-5(2H)-ylidene]ethyl phosphate. 1-Deoxy-D-xylulose 5-phosphate + Iminoglycine + Thiocarboxy-[sulfur-carrier protein] <=> 2-[(2R,5Z)-2-Carboxy-4-methylthiazol-5(2H)-ylidene]ethyl phosphate + Sulfur-carrier protein + 2 H2O (R10247, EC 2.8.1.10). Catalysed by thiazole synthase: BIL_12830.
* Aminoimidazole ribotide <=> 4-Amino-2-methyl-5-(phosphooxymethyl)pyrimidine. Aminoimidazole ribotide + S-Adenosyl-L-methionine <=> 4-Amino-2-methyl-5-(phosphooxymethyl)pyrimidine + 5'-Deoxyadenosine + L-Methionine + Formate + CO (R03472, EC 4.1.99.17). Catalysed by phosphomethylpyrimidine synthase: BIL_00400.
* 4-Amino-2-methyl-5-(phosphooxymethyl)pyrimidine <=> 4-Amino-5-hydroxymethyl-2-methylpyrimidine diphosphate. ATP + 4-Amino-2-methyl-5-(phosphooxymethyl)pyrimidine <=> ADP + 4-Amino-5-hydroxymethyl-2-methylpyrimidine diphosphate (R04509, EC 2.7.4.7). Catalysed by hydroxymethylpyrimidine/phosphomethylpyrimidine kinase: BIL_00420.
* 1,4-Dihydroxy-2-naphthoate + all-trans-Polyprenyl diphosphate <=> Demethylmenaquinol. all-trans-Polyprenyl diphosphate + 1,4-Dihydroxy-2-naphthoate <=> Demethylmenaquinol + Diphosphate + CO2 (R10757, EC 2.5.1.74). Catalysed by 1,4-dihydroxy-2-naphthoate polyprenyltransferase: BIL_03640.
* D-Xylulose <=> D-Xylulose 5-phosphate. ATP + D-Xylulose <=> ADP + D-Xylulose 5-phosphate (R01639, EC 2.7.1.17). Catalysed by xylulokinase: BIL_06550.
* (Z)-But-2-ene-1,2,3-tricarboxylate <=> (2S,3R)-3-Hydroxybutane-1,2,3-tricarboxylate. (2S,3R)-3-Hydroxybutane-1,2,3-tricarboxylate <=> (Z)-But-2-ene-1,2,3-tricarboxylate + H2O (R04425, EC 4.2.1.99). Catalysed by aconitate hydratase A / 2-methylisocitrate dehydratase: BIL_07620.
* L-Leucine <=> 4-Methyl-2-oxopentanoate. L-Leucine + 2-Oxoglutarate <=> 4-Methyl-2-oxopentanoate + L-Glutamate (R01090, EC 2.6.1.42). Catalysed by branched-chain amino acid aminotransferase: BIL_10700.
* Oxaloacetate <=> L-Aspartate. L-Aspartate + 2-Oxoglutarate <=> Oxaloacetate + L-Glutamate (R00355, EC 2.6.1.1). Catalysed by aspartate aminotransferase: BIL_05220; aspartate aminotransferase: BIL_10060.
* Pyruvate <=> L-Alanine. L-Alanine + 2-Oxoglutarate <=> Pyruvate + L-Glutamate (R00258, EC 2.6.1.2). Catalysed by alanine-synthesizing transaminase: BIL_09320.
* Indoleglycerol phosphate <=> Indole. Indoleglycerol phosphate <=> Indole + D-Glyceraldehyde 3-phosphate (R02340, EC 4.2.1.20). Catalysed by tryptophan synthase alpha chain: BIL_09750; tryptophan synthase beta chain: BIL_09760.
* Acetate <=> Acetyl phosphate. ATP + Acetate <=> ADP + Acetyl phosphate (R00315, EC 2.7.2.1). Catalysed by acetate kinase: BIL_11990.
* 5,10-Methylenetetrahydrofolate <=> 5-Methyltetrahydrofolate. 5-Methyltetrahydrofolate + NAD+ <=> 5,10-Methylenetetrahydrofolate + NADH + H+ (R07168, EC 1.5.1.54). Catalysed by methylenetetrahydrofolate reductase (NADH): BIL_10210.
* 2-Oxo-3-hydroxy-4-phosphobutanoate <=> O-Phospho-4-hydroxy-L-threonine. O-Phospho-4-hydroxy-L-threonine + 2-Oxoglutarate <=> 2-Oxo-3-hydroxy-4-phosphobutanoate + L-Glutamate (R05085, EC 2.6.1.52). Catalysed by phosphoserine aminotransferase: BIL_03590.
* Adenosine <=> Inosine. Adenosine + H2O <=> Inosine + Ammonia (R01560, EC 3.5.4.4). Catalysed by purine-nucleoside/S-methyl-5'-thioadenosine phosphorylase / adenosine deaminase: BIL_15930.
* Inosine <=> Hypoxanthine. Inosine + Orthophosphate <=> Hypoxanthine + alpha-D-Ribose 1-phosphate (R01863, EC 2.4.2.1). Catalysed by purine-nucleoside/S-methyl-5'-thioadenosine phosphorylase / adenosine deaminase: BIL_15930.
* Thiamine <=> Thiamin diphosphate. ATP + Thiamine <=> AMP + Thiamin diphosphate (R00619, EC 2.7.6.2). Catalysed by thiamine pyrophosphokinase: BIL_07300.
* 2-trans,6-trans-Farnesal <=> Farnesoic acid. 2-trans,6-trans-Farnesal + NAD+ + H2O <=> Farnesoic acid + NADH + H+ (R08146, EC 1.2.1.3). Catalysed by aldehyde dehydrogenase (NAD+): BIL_13560.
* L-Histidine <=> Urocanate. L-Histidine <=> Urocanate + Ammonia (R01168, EC 4.3.1.3). Catalysed by histidine ammonia-lyase: BIL_05600.
* L-Threonine <=> 2-Oxobutanoate. L-Threonine <=> 2-Oxobutanoate + Ammonia (R00996, EC 4.3.1.19). Catalysed by threonine dehydratase: BIL_20230.
* Ammonia <=> L-Glutamine. ATP + L-Glutamate + Ammonia <=> ADP + Orthophosphate + L-Glutamine (R00253, EC 6.3.1.2). Catalysed by glutamine synthetase: BIL_06630.
* Very-long-chain acyl-CoA <=> Very-long-chain alpha-carboxyacyl-CoA. ATP + Very-long-chain acyl-CoA + HCO3- <=> ADP + Orthophosphate + Very-long-chain alpha-carboxyacyl-CoA (R13256, EC 6.4.1.-). Catalysed by acetyl-CoA/propionyl-CoA/long-chain acyl-CoA carboxylase, biotin carboxylase, biotin carboxyl carrier protein: BIL_04900.
* Chorismate <=> Anthranilate. Chorismate + Ammonia <=> Anthranilate + Pyruvate + H2O (R00985, EC 4.1.3.27). Catalysed by anthranilate synthase component I: BIL_09080.
* Chorismate <=> Anthranilate. Chorismate + L-Glutamine <=> Anthranilate + Pyruvate + L-Glutamate (R00986, EC 4.1.3.27). Catalysed by anthranilate synthase component I: BIL_09080.
* Anthranilate <=> N-(5-Phospho-D-ribosyl)anthranilate. N-(5-Phospho-D-ribosyl)anthranilate + Diphosphate <=> Anthranilate + 5-Phospho-alpha-D-ribose 1-diphosphate (R01073, EC 2.4.2.18). Catalysed by anthranilate phosphoribosyltransferase: BIL_07890.
* N-(5-Phospho-D-ribosyl)anthranilate <=> 1-(2-Carboxyphenylamino)-1-deoxy-D-ribulose 5-phosphate (R03509, EC 5.3.1.24). Catalysed by phosphoribosylanthranilate isomerase: BIL_02110; phosphoribosyl isomerase A: BIL_06610.
* Indoleglycerol phosphate <=> L-Tryptophan. L-Serine + Indoleglycerol phosphate <=> L-Tryptophan + D-Glyceraldehyde 3-phosphate + H2O (R02722, EC 4.2.1.20). Catalysed by tryptophan synthase alpha chain: BIL_09750; tryptophan synthase beta chain: BIL_09760.
* L-Tyrosine <=> 3-(4-Hydroxyphenyl)pyruvate. L-Tyrosine + 2-Oxoglutarate <=> 3-(4-Hydroxyphenyl)pyruvate + L-Glutamate (R00734, EC 2.6.1.1, 2.6.1.9). Catalysed by aspartate aminotransferase: BIL_05220; histidinol-phosphate aminotransferase: BIL_06570; aspartate aminotransferase: BIL_10060.
* O-Phospho-L-homoserine <=> L-Threonine. O-Phospho-L-homoserine + H2O <=> L-Threonine + Orthophosphate (R01466, EC 4.2.3.1). Catalysed by threonine synthase: BIL_12620.
* L-Ribulose 5-phosphate <=> D-Xylulose 5-phosphate (R05850, EC 5.1.3.4). Catalysed by L-ribulose-5-phosphate 4-epimerase: BIL_15290.
* L-Serine <=> Pyruvate. L-Serine <=> Pyruvate + Ammonia (R00220, EC 4.3.1.17, 4.3.1.19). Catalysed by L-serine dehydratase: BIL_12460; threonine dehydratase: BIL_20230.
* 3-Aminopropanal <=> beta-Alanine. 3-Aminopropanal + NAD+ + H2O <=> beta-Alanine + NADH + H+ (R00904, EC 1.2.1.3). Catalysed by aldehyde dehydrogenase (NAD+): BIL_13560.
* L-Glutamate + L-Cysteine <=> gamma-L-Glutamyl-L-cysteine. ATP + L-Glutamate + L-Cysteine <=> ADP + Orthophosphate + gamma-L-Glutamyl-L-cysteine (R00894, EC 6.3.2.2). Catalysed by glutamate---cysteine ligase: BIL_02260.
* UMP <=> UDP. ATP + UMP <=> ADP + UDP (R00158, EC 2.7.4.22). Catalysed by uridylate kinase: BIL_09010.
* 1D-myo-Inositol 3-phosphate <=> myo-Inositol. 1D-myo-Inositol 3-phosphate + H2O <=> myo-Inositol + Orthophosphate (R01187, EC 3.1.3.25). Catalysed by myo-inositol-1(or 4)-monophosphatase: BIL_01820.
* N4-Acetylaminobutanal <=> 4-Acetamidobutanoate. N4-Acetylaminobutanal + NAD+ + H2O <=> 4-Acetamidobutanoate + NADH + H+ (R05050, EC 1.2.1.3). Catalysed by aldehyde dehydrogenase (NAD+): BIL_13560.
* Dihydrolipoylprotein <=> Lipoylprotein. Dihydrolipoylprotein + NAD+ <=> Lipoylprotein + NADH + H+ (R03815, EC 1.8.1.4). Catalysed by dihydrolipoyl dehydrogenase: BIL_13020.
* 2,5-Dioxopentanoate <=> 2-Oxoglutarate. 2,5-Dioxopentanoate + NADP+ + H2O <=> 2-Oxoglutarate + NADPH + H+ (R00264, EC 1.2.1.3). Catalysed by aldehyde dehydrogenase (NAD+): BIL_13560.
* (S)-1-Pyrroline-5-carboxylate <=> L-Proline. L-Proline + NAD+ <=> (S)-1-Pyrroline-5-carboxylate + NADH + H+ (R01248, EC 1.5.1.2). Catalysed by pyrroline-5-carboxylate reductase: BIL_11550.
* 4-Amino-5-hydroxymethyl-2-methylpyrimidine <=> 4-Amino-2-methyl-5-(phosphooxymethyl)pyrimidine. ATP + 4-Amino-5-hydroxymethyl-2-methylpyrimidine <=> ADP + 4-Amino-2-methyl-5-(phosphooxymethyl)pyrimidine (R03471, EC 2.7.1.49). Catalysed by hydroxymethylpyrimidine/phosphomethylpyrimidine kinase: BIL_00420.
* alpha-D-Glucose 6-phosphate <=> D-Glucose 1-phosphate. D-Glucose 1-phosphate <=> alpha-D-Glucose 6-phosphate (R00959, EC 5.4.2.2). Catalysed by phosphoglucomutase: BIL_03870.
* Phosphatidate <=> CDP-diacylglycerol. CTP + Phosphatidate <=> Diphosphate + CDP-diacylglycerol (R01799, EC 2.7.7.41). Catalysed by phosphatidate cytidylyltransferase: BIL_09030.
* L-Arogenate <=> L-Phenylalanine. L-Arogenate <=> L-Phenylalanine + H2O + CO2 (R00691, EC 4.2.1.51). Catalysed by chorismate mutase / prephenate dehydratase: BIL_07480.
* UDP-alpha-D-galactose <=> UDP-alpha-D-galactofuranose (R00505, EC 5.4.99.9). Catalysed by UDP-galactopyranose mutase: BIL_05650.
* Hexadecanoic acid <=> Palmitoyl-CoA. ATP + Hexadecanoic acid + CoA <=> AMP + Palmitoyl-CoA + Diphosphate (R01280, EC 6.2.1.3). Catalysed by long-chain-fatty-acid---CoA ligase: BIL_02330, BIL_08970, BIL_15220.
* D-Ribose 5-phosphate <=> 5-Phospho-alpha-D-ribose 1-diphosphate. ATP + D-Ribose 5-phosphate <=> AMP + 5-Phospho-alpha-D-ribose 1-diphosphate (R01049, EC 2.7.6.1). Catalysed by ribose-phosphate pyrophosphokinase: BIL_11940, BIL_17360.
* D-Ribose 5-phosphate + D-Glyceraldehyde 3-phosphate + L-Glutamine <=> Pyridoxal phosphate. D-Ribose 5-phosphate + D-Glyceraldehyde 3-phosphate + L-Glutamine <=> Pyridoxal phosphate + L-Glutamate + 3 H2O + Orthophosphate (R10089, EC 4.3.3.6). Catalysed by pyridoxal 5'-phosphate synthase pdxS subunit: BIL_13770; pyridoxal 5'-phosphate synthase pdxT subunit: BIL_13760.
* 2-Oxoadipate <=> Glutaryl-CoA. 2-Oxoadipate + CoA + NAD+ <=> Glutaryl-CoA + CO2 + NADH + H+ (R01933, EC 1.2.1.-). Catalysed by dihydrolipoyl dehydrogenase: BIL_13020.
* 3-Oxostearoyl-[acp] <=> (3R)-3-Hydroxyoctadecanoyl-[acyl-carrier protein]. 3-Oxostearoyl-[acp] + NADPH + H+ <=> (3R)-3-Hydroxyoctadecanoyl-[acyl-carrier protein] + NADP+ (R07763, EC 1.1.1.100). Catalysed by 3-oxoacyl-[acyl-carrier protein] reductase: BIL_18180.
* 3-Oxopropanoate <=> beta-Alanine. beta-Alanine + 2-Oxoglutarate <=> 3-Oxopropanoate + L-Glutamate (R00908, EC 2.6.1.55). Catalysed by taurine---2-oxoglutarate transaminase: BIL_19350.
* Fumarate <=> L-Aspartate. L-Aspartate <=> Fumarate + Ammonia (R00490, EC 4.3.1.1). Catalysed by aspartate ammonia-lyase: BIL_16160.
* L-Glutamate <=> L-Glutamine. L-Glutamine + H2O <=> L-Glutamate + Ammonia (R00256, EC 6.3.5.5). Catalysed by carbamoyl-phosphate synthase large subunit: BIL_00890.
* L-Glutamate <=> D-Glutamate (R00260, EC 5.1.1.3). Catalysed by glutamate racemase: BIL_00710.
* 2-Oxoglutarate <=> L-Glutamate. 2 L-Glutamate + NADP+ <=> L-Glutamine + 2-Oxoglutarate + NADPH + H+ (R00114, EC 1.4.1.13). Catalysed by glutamate synthase (NADPH) small chain: BIL_10500.
* (4R)-4-Hydroxy-2-oxoglutarate <=> L-erythro-4-Hydroxyglutamate. L-erythro-4-Hydroxyglutamate + 2-Oxoglutarate <=> (4R)-4-Hydroxy-2-oxoglutarate + L-Glutamate (R05052, EC 2.6.1.1). Catalysed by aspartate aminotransferase: BIL_05220; aspartate aminotransferase: BIL_10060.
* Pyridoxine <=> Pyridoxine phosphate. ATP + Pyridoxine <=> ADP + Pyridoxine phosphate (R01909, EC 2.7.1.35). Catalysed by pyridoxine kinase: BIL_11620.
* Glycine <=> L-Threonine. L-Threonine <=> Glycine + Acetaldehyde (R00751, EC 4.1.2.48). Catalysed by threonine aldolase: BIL_13330.
* Acetaldehyde <=> Acetate. Acetaldehyde + NAD+ + H2O <=> Acetate + NADH + H+ (R00710, EC 1.2.1.3). Catalysed by aldehyde dehydrogenase (NAD+): BIL_13560.
* Pyruvate <=> Acetyl-CoA. Pyruvate + CoA + NAD+ <=> Acetyl-CoA + CO2 + NADH + H+ (R00209, EC 1.2.1.104). Catalysed by dihydrolipoyl dehydrogenase: BIL_13020.
* Pyruvate <=> Acetyl-CoA. Acetyl-CoA + Formate <=> CoA + Pyruvate (R00212, EC 2.3.1.54). Catalysed by formate C-acetyltransferase: BIL_11800.
* Pyruvate <=> (S)-Lactate. (S)-Lactate + NAD+ <=> Pyruvate + NADH + H+ (R00703, EC 1.1.1.27). Catalysed by L-lactate dehydrogenase: BIL_06700, BIL_09300.
* Pyruvate <=> L-Cysteine. L-Cysteine + H2O <=> Hydrogen sulfide + Pyruvate + Ammonia (R00782, EC 4.4.1.13). Catalysed by cysteine-S-conjugate beta-lyase: BIL_00790; cysteine-S-conjugate beta-lyase: BIL_02010, BIL_05410.
* L-Cystine <=> Thiocysteine. L-Cystine + H2O <=> Pyruvate + Ammonia + Thiocysteine (R02408, EC 4.4.1.13). Catalysed by cysteine-S-conjugate beta-lyase: BIL_00790; cysteine-S-conjugate beta-lyase: BIL_02010, BIL_05410.
* L-Cysteate <=> 3-Sulfopyruvate. L-Cysteate + 2-Oxoglutarate <=> 3-Sulfopyruvate + L-Glutamate (R02433, EC 2.6.1.1). Catalysed by aspartate aminotransferase: BIL_05220; aspartate aminotransferase: BIL_10060.
* D-Alanine <=> D-Alanyl-D-alanine. ATP + 2 D-Alanine <=> ADP + Orthophosphate + D-Alanyl-D-alanine (R01150, EC 6.3.2.4). Catalysed by D-alanine-D-alanine ligase: BIL_16230.
* 3-Sulfinylpyruvate <=> 3-Sulfino-L-alanine. 3-Sulfino-L-alanine + 2-Oxoglutarate <=> 3-Sulfinylpyruvate + L-Glutamate (R02619, EC 2.6.1.1). Catalysed by aspartate aminotransferase: BIL_05220; aspartate aminotransferase: BIL_10060.
* L-Cysteine + [Enzyme]-cysteine <=> [Enzyme]-S-sulfanylcysteine. [Enzyme]-cysteine + L-Cysteine <=> [Enzyme]-S-sulfanylcysteine + L-Alanine (R07460, EC 2.8.1.7). Catalysed by cysteine desulfurase: BIL_07440.
* Taurine <=> Sulfoacetaldehyde. Taurine + 2-Oxoglutarate <=> Sulfoacetaldehyde + L-Glutamate (R01684, EC 2.6.1.55). Catalysed by taurine---2-oxoglutarate transaminase: BIL_19350.
* Mercaptopyruvate <=> L-Cysteine. L-Cysteine + 2-Oxoglutarate <=> Mercaptopyruvate + Glutamate (R00896, EC 2.6.1.1). Catalysed by aspartate aminotransferase: BIL_05220; aspartate aminotransferase: BIL_10060.
* Phosphoenolpyruvate <=> Pyruvate. Nucleoside triphosphate + Pyruvate <=> NDP + Phosphoenolpyruvate (R02320, EC 2.7.1.40). Catalysed by pyruvate kinase: BIL_12170.
* Oxaloacetate <=> L-Aspartate. L-Aspartate + H2O + Oxygen <=> Oxaloacetate + Ammonia + Hydrogen peroxide (R00357, EC 1.4.3.16). Catalysed by L-aspartate oxidase: BIL_07420.
* 2-Oxoglutarate <=> Succinyl-CoA. 2-Oxoglutarate + CoA + NAD+ <=> Succinyl-CoA + CO2 + NADH + H+ (R08549, EC 1.2.1.105). Catalysed by dihydrolipoyl dehydrogenase: BIL_13020.
* (S)-Methylmalonate semialdehyde <=> Methylmalonate. (S)-Methylmalonate semialdehyde + NAD+ + H2O <=> Methylmalonate + NADH + H+ (R03869, EC 1.2.1.3). Catalysed by aldehyde dehydrogenase (NAD+): BIL_13560.
* Mandelonitrile <=> Prunasin. Prunasin + H2O <=> Mandelonitrile + D-Glucose (R02558, EC 3.2.1.21). Catalysed by beta-glucosidase: BIL_02240, BIL_19840.
* Prunasin <=> Amygdalin. Prunasin + D-Glucose <=> Amygdalin + H2O (R02985, EC 3.2.1.21). Catalysed by beta-glucosidase: BIL_02240, BIL_19840.
* Quercetin <=> Isoquercitrin. Isoquercitrin + H2O <=> Quercetin + beta-D-Glucose (R13065, EC 3.2.1.21). Catalysed by beta-glucosidase: BIL_02240, BIL_19840.
* Itaconate <=> Itaconyl-CoA. ATP + Itaconate + CoA <=> ADP + Orthophosphate + Itaconyl-CoA (R02404, EC 6.2.1.5). Catalysed by succinyl-CoA synthetase alpha subunit: BIL_09510; succinyl-CoA synthetase beta subunit: BIL_09500.
* GTP <=> Guanosine 3'-diphosphate 5'-triphosphate. ATP + GTP <=> AMP + Guanosine 3'-diphosphate 5'-triphosphate (R00429, EC 2.7.6.5). Catalysed by GTP diphosphokinase / guanosine-3',5'-bis(diphosphate) 3'-diphosphatase: BIL_08070.
* Guanosine 3'-diphosphate 5'-triphosphate <=> Guanosine 3',5'-bis(diphosphate). Guanosine 3'-diphosphate 5'-triphosphate + H2O <=> Guanosine 3',5'-bis(diphosphate) + Orthophosphate (R03409, EC 3.6.1.11, 3.6.1.40). Catalysed by exopolyphosphatase / guanosine-5'-triphosphate,3'-diphosphate pyrophosphatase: BIL_02380, BIL_12480.
* Guanosine 3',5'-bis(diphosphate) <=> GDP. Guanosine 3',5'-bis(diphosphate) + H2O <=> GDP + Diphosphate (R00336, EC 3.1.7.2). Catalysed by GTP diphosphokinase / guanosine-3',5'-bis(diphosphate) 3'-diphosphatase: BIL_08070.
* GDP <=> GTP. GTP + Pyruvate <=> GDP + Phosphoenolpyruvate (R00430, EC 2.7.1.40). Catalysed by pyruvate kinase: BIL_12170.
* Guanine <=> GMP. GMP + Diphosphate <=> Guanine + 5-Phospho-alpha-D-ribose 1-diphosphate (R01229, EC 2.4.2.22, 2.4.2.8). Catalysed by hypoxanthine phosphoribosyltransferase: BIL_03080; xanthine phosphoribosyltransferase: BIL_11100.
* Xanthine <=> Xanthosine 5'-phosphate. Xanthosine 5'-phosphate + Diphosphate <=> Xanthine + 5-Phospho-alpha-D-ribose 1-diphosphate (R02142, EC 2.4.2.22, 2.4.2.8). Catalysed by hypoxanthine phosphoribosyltransferase: BIL_03080; xanthine phosphoribosyltransferase: BIL_11100.
* dGTP <=> dGMP. dGTP + H2O <=> dGMP + Diphosphate (R01855, EC 3.6.1.-). Catalysed by XTP/dITP diphosphohydrolase: BIL_15420.
* dGTP <=> Deoxyguanosine. dGTP + H2O <=> Deoxyguanosine + Triphosphate (R01856, EC 3.1.5.1). Catalysed by dGTPase: BIL_13790.
* GTP <=> dGTP. GTP + Formate <=> dGTP + CO2 + H2O (R11633, EC 1.1.98.6). Catalysed by ribonucleoside-triphosphate reductase (formate): BIL_02290.
* Dihydrofolate <=> Folate. Dihydrofolate + NAD+ <=> Folate + NADH + H+ (R02235, EC 1.5.1.3). Catalysed by dihydrofolate reductase: BIL_03510.
* Folate <=> Tetrahydrofolate. Tetrahydrofolate + 2 NAD+ <=> Folate + 2 NADH + 2 H+ (R00937, EC 1.5.1.3). Catalysed by dihydrofolate reductase: BIL_03510.
* Folinic acid <=> 5,10-Methenyltetrahydrofolate. ATP + Folinic acid + H+ <=> ADP + Orthophosphate + 5,10-Methenyltetrahydrofolate (R02301, EC 6.3.3.2). Catalysed by 5-formyltetrahydrofolate cyclo-ligase: BIL_04600.
* Tetrahydrofolate <=> 10-Formyltetrahydrofolate. L-Methionyl-tRNA + 10-Formyltetrahydrofolate <=> Tetrahydrofolate + N-Formylmethionyl-tRNA (R03940, EC 2.1.2.9). Catalysed by methionyl-tRNA formyltransferase: BIL_01890.
* Folate <=> Tetrahydrofolate. Tetrahydrofolate + 2 NADP+ <=> Folate + 2 NADPH + 2 H+ (R00940, EC 1.5.1.3). Catalysed by dihydrofolate reductase: BIL_03510.
* Dihydrofolate <=> Folate. Dihydrofolate + NADP+ <=> Folate + NADPH + H+ (R02236, EC 1.5.1.3). Catalysed by dihydrofolate reductase: BIL_03510.
* L-Methionine <=> Methanethiol. O-Acetyl-L-homoserine + Methanethiol <=> L-Methionine + Acetate (R00651, EC 2.5.1.49). Catalysed by O-acetylhomoserine (thiol)-lyase: BIL_11610.
* Adenylyl sulfate <=> P1,P4-Bis(5'-adenosyl)tetraphosphate. Adenylyl sulfate + ATP <=> Sulfate + P1,P4-Bis(5'-adenosyl)tetraphosphate (R01618, EC 2.7.7.53). Catalysed by ATP adenylyltransferase: BIL_09430.
* Adenosine <=> Adenine. Adenosine + Orthophosphate <=> Adenine + alpha-D-Ribose 1-phosphate (R01561, EC 2.4.2.1). Catalysed by purine-nucleoside/S-methyl-5'-thioadenosine phosphorylase / adenosine deaminase: BIL_15930.
* AMP <=> Adenine. AMP + Diphosphate <=> Adenine + 5-Phospho-alpha-D-ribose 1-diphosphate (R00190, EC 2.4.2.7). Catalysed by adenine phosphoribosyltransferase: BIL_09490.
* P1,P4-Bis(5'-adenosyl)tetraphosphate <=> ADP. ADP + ATP <=> Orthophosphate + P1,P4-Bis(5'-adenosyl)tetraphosphate (R00126, EC 2.7.7.53). Catalysed by ATP adenylyltransferase: BIL_09430.
* dATP <=> dADP. dATP + Pyruvate <=> dADP + Phosphoenolpyruvate (R01138, EC 2.7.1.40). Catalysed by pyruvate kinase: BIL_12170.
* dADP <=> dAMP. ATP + dAMP <=> ADP + dADP (R01547, EC 2.7.4.3). Catalysed by adenylate kinase: BIL_04150.
* ATP <=> dATP. ATP + Formate <=> dATP + CO2 + H2O (R11634, EC 1.1.98.6). Catalysed by ribonucleoside-triphosphate reductase (formate): BIL_02290.
* 1-(5'-Phosphoribosyl)-5-amino-4-imidazolecarboxamide <=> 5-Amino-4-imidazolecarboxyamide. 1-(5'-Phosphoribosyl)-5-amino-4-imidazolecarboxamide + Diphosphate <=> 5-Amino-4-imidazolecarboxyamide + 5-Phospho-alpha-D-ribose 1-diphosphate (R04378, EC 2.4.2.7). Catalysed by adenine phosphoribosyltransferase: BIL_09490.
* IMP <=> Hypoxanthine. IMP + Diphosphate <=> Hypoxanthine + 5-Phospho-alpha-D-ribose 1-diphosphate (R01132, EC 2.4.2.8). Catalysed by hypoxanthine phosphoribosyltransferase: BIL_03080.
* Dimethylallyl diphosphate <=> tRNA containing 6-isopentenyladenosine. Dimethylallyl diphosphate + tRNA adenine <=> Diphosphate + tRNA containing 6-isopentenyladenosine (R01122, EC 2.5.1.75). Catalysed by tRNA dimethylallyltransferase: BIL_07740.
* 3-Methyl-2-oxobutanoic acid <=> L-Valine. L-Valine + Pyruvate <=> 3-Methyl-2-oxobutanoic acid + L-Alanine (R01215, EC 2.6.1.66). Catalysed by alanine-synthesizing transaminase: BIL_09320.
* 2-Oxobutanoate <=> Propanoyl-CoA. 2-Oxobutanoate + CoA <=> Propanoyl-CoA + Formate (R06987, EC 2.3.1.54). Catalysed by formate C-acetyltransferase: BIL_11800.
* alpha-D-Glucose <=> D-Fructose (R00878, EC 5.3.1.5). Catalysed by xylose isomerase: BIL_02860.
* D-Fructose <=> D-Fructose 6-phosphate. ATP + D-Fructose <=> ADP + D-Fructose 6-phosphate (R00760, EC 2.7.1.4). Catalysed by fructokinase: BIL_07040.
* D-Fructose 1-phosphate <=> Glycerone phosphate. D-Fructose 1-phosphate <=> Glycerone phosphate + D-Glyceraldehyde (R02568, EC 4.1.2.13). Catalysed by fructose-bisphosphate aldolase, class II: BIL_18580.
* alpha-D-Glucose <=> beta-D-Glucose (R01602, EC 5.1.3.3). Catalysed by aldose 1-epimerase: BIL_07250, BIL_07260.
* beta-D-Glucose <=> beta-D-Glucose 6-phosphate. ATP + beta-D-Glucose <=> ADP + beta-D-Glucose 6-phosphate (R01600, EC 2.7.1.2). Catalysed by glucokinase: BIL_02990, BIL_07060.
* beta-D-Glucose <=> beta-D-Glucose 6-phosphate. Polyphosphate + beta-D-Glucose <=> Polyphosphate + beta-D-Glucose 6-phosphate (R02187, EC 2.7.1.63). Catalysed by polyphosphate glucokinase: BIL_01170.
* alpha-D-Glucose <=> Dextrin. Dextrin + H2O <=> D-Glucose + Dextrin (R01791, EC 3.2.1.10). Catalysed by oligo-1,6-glucosidase: BIL_19670, BIL_20220.
* CTP <=> CMP. CTP + H2O <=> CMP + Diphosphate (R00515, EC 3.6.1.-). Catalysed by nucleoside triphosphate pyrophosphatase: BIL_05330.
* Uracil <=> Cytosine. Cytosine + H2O <=> Uracil + Ammonia (R00974, EC 3.5.4.1). Catalysed by cytosine/creatinine deaminase: BIL_01540.
* dCTP <=> dUTP. dCTP + H2O <=> dUTP + Ammonia (R02325, EC 3.5.4.13). Catalysed by dCTP deaminase: BIL_20030.
* dUDP <=> dUMP. ATP + dUMP <=> ADP + dUDP (R02098, EC 2.7.4.9). Catalysed by dTMP kinase: BIL_17910.
* dUTP <=> UTP. UTP + Formate <=> dUTP + CO2 + H2O (R11635, EC 1.1.98.6). Catalysed by ribonucleoside-triphosphate reductase (formate): BIL_02290.
* CTP <=> dCTP. CTP + Formate <=> dCTP + CO2 + H2O (R11636, EC 1.1.98.6). Catalysed by ribonucleoside-triphosphate reductase (formate): BIL_02290.
* L-Serine <=> Dehydroalanine. L-Serine <=> Dehydroalanine + H2O (R00590, EC 4.3.1.17). Catalysed by L-serine dehydratase: BIL_12460.
* L-Serine <=> L-Cysteine. L-Serine + Hydrogen sulfide <=> L-Cysteine + H2O (R00891, EC 4.2.1.22). Catalysed by cystathionine beta-synthase: BIL_13890.
* L-Serine <=> 5,10-Methylenetetrahydromethanopterin. L-Serine + 5,6,7,8-Tetrahydromethanopterin <=> 5,10-Methylenetetrahydromethanopterin + Glycine + H2O (R09099, EC 2.1.2.1). Catalysed by glycine hydroxymethyltransferase: BIL_12610.
* Hydroxyproline <=> L-1-Pyrroline-3-hydroxy-5-carboxylate. Hydroxyproline + NAD+ <=> L-1-Pyrroline-3-hydroxy-5-carboxylate + NADH + H+ (R03291, EC 1.5.1.2). Catalysed by pyrroline-5-carboxylate reductase: BIL_11550.
* Hydroxyproline <=> L-1-Pyrroline-3-hydroxy-5-carboxylate. Hydroxyproline + NADP+ <=> L-1-Pyrroline-3-hydroxy-5-carboxylate + NADPH + H+ (R03293, EC 1.5.1.2). Catalysed by pyrroline-5-carboxylate reductase: BIL_11550.
* alpha-D-Ribose 1-phosphate <=> D-Ribose 5-phosphate (R01057, EC 5.4.2.2). Catalysed by phosphoglucomutase: BIL_03870.
* UMP <=> UTP. UTP + H2O <=> UMP + Diphosphate (R00662, EC 3.6.1.-). Catalysed by nucleoside triphosphate pyrophosphatase: BIL_05330.
* UMP <=> Uracil. UMP + Diphosphate <=> Uracil + 5-Phospho-alpha-D-ribose 1-diphosphate (R00966, EC 2.4.2.9). Catalysed by uracil phosphoribosyltransferase: BIL_05550.
